One subsystem of AGORA2 Streptococcus agalactiae GB00965, a genome-scale metabolic model of Streptococcus agalactiae GB00965, version 2.01: 7 reactions and 1 gene.

- Fe2+ + Protoporphyrin -> 2 H+ + Protoheme in the cytosol. Ferrochelatase, Cytosol, no gene assigned. MetaNetX MNXR70157.
- L-Glutamate 1-semialdehyde <-> 5-Amino-4-oxopentanoate in the cytosol. glutamate-1-semialdehyde aminotransferase (EC 5.4.3.8), no gene assigned. MetaNetX MNXR2422.
- 2 5-Amino-4-oxopentanoate -> 2 H2O + H+ + Porphobilinogen in the cytosol. Porphobilinogen Synthase (EC 4.2.1.24), no gene assigned. Rhea 24067; KEGG R00036; MetaNetX MNXR103095.
- H2O + 4 Porphobilinogen -> Hydroxymethylbilane + 4 Ammonium in the cytosol. Hydroxymethylbilane Synthase (EC 2.5.1.61, 4.3.1.8), no gene assigned. Rhea 13188; KEGG R00084; MetaNetX MNXR100658.
- Hydroxymethylbilane -> H2O + Uroporphyrinogen III in the cytosol. Uroporphyrinogen-Iii Synthase (EC 4.2.1.75), no gene assigned. KEGG R03165; MetaNetX MNXR105139.
- 4 H+ + Uroporphyrinogen III -> 4 CO2 + Coproporphyrinogen III in the cytosol. Uroporphyrinogen Decarboxylase (Uroporphyrinogen Iii) (EC 4.1.1.37), no gene assigned. KEGG R03197; MetaNetX MNXR105140.
- Coproporphyrinogen III + 2 H+ + O2 -> 2 CO2 + 2 H2O + Protoporphyrinogen IX in the cytosol. Coproporphyrinogen Oxidase (O2 Required) (EC 1.3.3.3), encoded by SAG0373_RS0101900. Rhea 18260; KEGG R03220; MetaNetX MNXR96880.

Subsystem: Heme synthesis